One subsystem of AGORA2 Aeromonas hydrophila ML09 119, a genome-scale metabolic model of Aeromonas hydrophila ML09 119, version 2.01: 6 reactions and 7 genes.

1. CMP-N-acetylneuraminate:alpha-N-acetylneuraminyl-2,3-beta-D-galactoside alpha-2,8-N-acetylneuraminyltransferase
   CMP-N-acetyl-beta-neuraminate(2-) + alpha-N-acetylneuraminosyl-(2->3)-beta-D-galactosyl-(1->4)-beta-D-glucosylceramide(1-) <=> CMP + GD3 + H+  (cytosol)
   Genes: AHML_RS17725

2. CMP-N-acetylneuraminate:alpha-N-acetylneuraminyl-2,3-beta-D-galactoside alpha-2,8-N-acetylneuraminyltransferase
   alpha-N-Acetylneuraminyl-2,3-beta-D-galactosyl-R + CMP-N-acetyl-beta-neuraminate(2-) <=> alpha-N-Acetylneuraminyl-2,8-alpha-N-acetylneuraminyl-2,3-beta-D- galactosyl-R + CMP + H+  (cytosol)
   Genes: AHML_RS17725

3. Acylneuraminyl hydrolase
   N-acetylneuraminate + GT1b <=> GQ1 + H2O  (cytosol)
   Genes: AHML_RS12560 or WP_016350867.1 or AHML_RS14265

4. Acylneuraminyl hydrolase
   N-acetylneuraminate + D-galactosyl-N-acylsphingosine + H+ <=> N-Acetylneuraminyl-Galactosylceramide + H2O  (cytosol)
   Genes: AHML_RS14265 or AHML_RS12560 or WP_016350867.1

5. D-Galactosyl-N-acetyl-D-galactosaminyl-(N-acetylneuraminyl)-D- galactosyl-D-glucosylceramide galactohydrolase
   ganglioside GM1 + H2O <=> N-Acetyl-D-galactosaminyl-1,4-beta-N-acetylneuraminyl-2,3-alpha-D- galactosyl-1,4-beta-D-glucosylceramide + D-Galactose  (cytosol)
   Genes: AHML_RS21790

6. UDP-alpha-D-galactose:D-galactosyl-(1->4)-beta-D-glucosyl-R 3-beta-galactosyltransferase
   D-Galactosyl-1,4-beta-D-glucosyl-R + UDP-D-galactose(2-) <=> D-Galactosyl-1,3-beta-D-galactosyl-1,4-beta-D-glucosyl-R + H+ + UDP  (cytosol)
   Genes: AHML_RS06340 or WP_011705104.1

Genes: AHML_RS17725, AHML_RS12560, WP_016350867.1, AHML_RS14265, AHML_RS21790, AHML_RS06340, WP_011705104.1

Subsystem: N-glycan degradation